Carnobacterium_maltaromaticum_A42_bc86_testmultiplegenomes (TheMEMOLab/SalmonMicrobialGenomeAtlas_SMGA): Transport, extracellular (part 1 of 2)
Organism: Carnobacterium maltaromaticum
99 reactions and 288 genes.

- 1,2-Diacyl-sn-glycerol (dioctadecanoyl, n-C18:0) [extracellular space] → 1,2-Diacyl-sn-glycerol (dioctadecanoyl, n-C18:0) [cytosol]. 1,2 diacylglycerol transport (extracellular to cytoplasm, n-C18:0), no gene assigned.
- Acetaldehyde [extracellular space] ⇌ Acetaldehyde [cytosol]. Acetaldehyde Reversible Transport, no gene assigned.
- N-acetyl-D-glucosamine [extracellular space] + Phosphoenolpyruvate [cytosol] → N-acetyl-D-glucosamine 6-phosphate(2-) [cytosol] + Pyruvate [cytosol]. N-Acetyl-D-glucosamine transport via PEP:Pyr PTS, encoded by Carnobacterium_maltaromaticum_A42_bc86__testmultiplegenomes.RAST.CDS.2949 or Carnobacterium_maltaromaticum_A42_bc86__testmultiplegenomes.RAST.CDS.2948.
- Acetate [extracellular space] ⇌ Acetate [cytosol]. acetate transporter, no gene assigned.
- S-Adenosyl-L-homocysteine [cytosol] → S-Adenosyl-L-homocysteine [extracellular space]. Transport of S-adenosyl-L-homocysteine, secretion, no gene assigned.
- Allantoin [extracellular space] + H+ [extracellular space] ⇌ Allantoin [cytosol] + H+ [cytosol]. Allatoin transport in via proton symport, encoded by Carnobacterium_maltaromaticum_A42_bc86__testmultiplegenomes.RAST.CDS.248 or Carnobacterium_maltaromaticum_A42_bc86__testmultiplegenomes.RAST.CDS.247.
- D-Arabinose [extracellular space] ⇌ D-Arabinose [cytosol]. D-arabinose reversible transport, no gene assigned.
- Arbutin [extracellular space] + Phosphoenolpyruvate [cytosol] → Arbutin 6-phosphate [cytosol] + Pyruvate [cytosol]. arbutin transport via PEP:Pyr PTS, encoded by Carnobacterium_maltaromaticum_A42_bc86__testmultiplegenomes.RAST.CDS.2948 or Carnobacterium_maltaromaticum_A42_bc86__testmultiplegenomes.RAST.CDS.2949.
- Arsenobetaine [extracellular space] + ATP [cytosol] + H2O [cytosol] → ADP [cytosol] + Arsenobetaine [cytosol] + H+ [cytosol] + phosphate [cytosol]. arsenobetaine transport in via ABC system, encoded by (Carnobacterium_maltaromaticum_A42_bc86__testmultiplegenomes.RAST.CDS.1823 or Carnobacterium_maltaromaticum_A42_bc86__testmultiplegenomes.RAST.CDS.1314 or Carnobacterium_maltaromaticum_A42_bc86__testmultiplegenomes.RAST.CDS.1822 or Carnobacterium_maltaromaticum_A42_bc86__testmultiplegenomes.RAST.CDS.1313) and (Carnobacterium_maltaromaticum_A42_bc86__testmultiplegenomes.RAST.CDS.1313 or Carnobacterium_maltaromaticum_A42_bc86__testmultiplegenomes.RAST.CDS.1820 or Carnobacterium_maltaromaticum_A42_bc86__testmultiplegenomes.RAST.CDS.1314 or Carnobacterium_maltaromaticum_A42_bc86__testmultiplegenomes.RAST.CDS.1821) and (Carnobacterium_maltaromaticum_A42_bc86__testmultiplegenomes.RAST.CDS.1824 or Carnobacterium_maltaromaticum_A42_bc86__testmultiplegenomes.RAST.CDS.1315).
- ATP [cytosol] + Biotin [extracellular space] + H2O [cytosol] → ADP [cytosol] + Biotin [cytosol] + H+ [cytosol] + phosphate [cytosol]. Biotin transport via ABC system, encoded by Carnobacterium_maltaromaticum_A42_bc86__testmultiplegenomes.RAST.CDS.4084.
- calcium(2+) [extracellular space] + H+ [cytosol] → calcium(2+) [cytosol] + H+ [extracellular space]. Calcium transport via proton antiport, irreversible, no gene assigned.
- ATP [cytosol] + Cadmium [cytosol] + H2O [cytosol] → ADP [cytosol] + Cadmium [extracellular space] + H+ [cytosol] + phosphate [cytosol]. cadmium transport out via ABC system (EC 3.6.3.3, 3.6.3.46), encoded by Carnobacterium_maltaromaticum_A42_bc86__testmultiplegenomes.RAST.CDS.899 or Carnobacterium_maltaromaticum_A42_bc86__testmultiplegenomes.RAST.CDS.4467 or Carnobacterium_maltaromaticum_A42_bc86__testmultiplegenomes.RAST.CDS.3053 or Carnobacterium_maltaromaticum_A42_bc86__testmultiplegenomes.RAST.CDS.916 or Carnobacterium_maltaromaticum_A42_bc86__testmultiplegenomes.RAST.CDS.1832 or Carnobacterium_maltaromaticum_A42_bc86__testmultiplegenomes.RAST.CDS.3052 or Carnobacterium_maltaromaticum_A42_bc86__testmultiplegenomes.RAST.CDS.1834 or Carnobacterium_maltaromaticum_A42_bc86__testmultiplegenomes.RAST.CDS.1833 or Carnobacterium_maltaromaticum_A42_bc86__testmultiplegenomes.RAST.CDS.3972.
- cellobiose [extracellular space] + Phosphoenolpyruvate [cytosol] → 6-Phospho-beta-D-glucosyl-(1,4)-D-glucose [cytosol] + Pyruvate [cytosol]. cellobiose transport via PEPPyr PTS, encoded by (Carnobacterium_maltaromaticum_A42_bc86__testmultiplegenomes.RAST.CDS.243 or Carnobacterium_maltaromaticum_A42_bc86__testmultiplegenomes.RAST.CDS.3535 or Carnobacterium_maltaromaticum_A42_bc86__testmultiplegenomes.RAST.CDS.3163 or Carnobacterium_maltaromaticum_A42_bc86__testmultiplegenomes.RAST.CDS.3164 or Carnobacterium_maltaromaticum_A42_bc86__testmultiplegenomes.RAST.CDS.3162 or Carnobacterium_maltaromaticum_A42_bc86__testmultiplegenomes.RAST.CDS.4035 or Carnobacterium_maltaromaticum_A42_bc86__testmultiplegenomes.RAST.CDS.4116 or Carnobacterium_maltaromaticum_A42_bc86__testmultiplegenomes.RAST.CDS.3864) or Carnobacterium_maltaromaticum_A42_bc86__testmultiplegenomes.RAST.CDS.3865 or (Carnobacterium_maltaromaticum_A42_bc86__testmultiplegenomes.RAST.CDS.3718 or Carnobacterium_maltaromaticum_A42_bc86__testmultiplegenomes.RAST.CDS.1304 or Carnobacterium_maltaromaticum_A42_bc86__testmultiplegenomes.RAST.CDS.3534 or Carnobacterium_maltaromaticum_A42_bc86__testmultiplegenomes.RAST.CDS.856 or Carnobacterium_maltaromaticum_A42_bc86__testmultiplegenomes.RAST.CDS.3165 or Carnobacterium_maltaromaticum_A42_bc86__testmultiplegenomes.RAST.CDS.3862 or Carnobacterium_maltaromaticum_A42_bc86__testmultiplegenomes.RAST.CDS.241 or Carnobacterium_maltaromaticum_A42_bc86__testmultiplegenomes.RAST.CDS.1689 or Carnobacterium_maltaromaticum_A42_bc86__testmultiplegenomes.RAST.CDS.4218 or Carnobacterium_maltaromaticum_A42_bc86__testmultiplegenomes.RAST.CDS.955 or Carnobacterium_maltaromaticum_A42_bc86__testmultiplegenomes.RAST.CDS.956 or Carnobacterium_maltaromaticum_A42_bc86__testmultiplegenomes.RAST.CDS.4115 or Carnobacterium_maltaromaticum_A42_bc86__testmultiplegenomes.RAST.CDS.175 or Carnobacterium_maltaromaticum_A42_bc86__testmultiplegenomes.RAST.CDS.1305 or Carnobacterium_maltaromaticum_A42_bc86__testmultiplegenomes.RAST.CDS.954 or Carnobacterium_maltaromaticum_A42_bc86__testmultiplegenomes.RAST.CDS.1691 or Carnobacterium_maltaromaticum_A42_bc86__testmultiplegenomes.RAST.CDS.4113 or Carnobacterium_maltaromaticum_A42_bc86__testmultiplegenomes.RAST.CDS.4025 or Carnobacterium_maltaromaticum_A42_bc86__testmultiplegenomes.RAST.CDS.3703 or Carnobacterium_maltaromaticum_A42_bc86__testmultiplegenomes.RAST.CDS.3744 or Carnobacterium_maltaromaticum_A42_bc86__testmultiplegenomes.RAST.CDS.3863 or Carnobacterium_maltaromaticum_A42_bc86__testmultiplegenomes.RAST.CDS.4114 or Carnobacterium_maltaromaticum_A42_bc86__testmultiplegenomes.RAST.CDS.3719 or Carnobacterium_maltaromaticum_A42_bc86__testmultiplegenomes.RAST.CDS.3166 or Carnobacterium_maltaromaticum_A42_bc86__testmultiplegenomes.RAST.CDS.1690 or Carnobacterium_maltaromaticum_A42_bc86__testmultiplegenomes.RAST.CDS.4034) or (Carnobacterium_maltaromaticum_A42_bc86__testmultiplegenomes.RAST.CDS.3444 or Carnobacterium_maltaromaticum_A42_bc86__testmultiplegenomes.RAST.CDS.3443 or Carnobacterium_maltaromaticum_A42_bc86__testmultiplegenomes.RAST.CDS.863 or Carnobacterium_maltaromaticum_A42_bc86__testmultiplegenomes.RAST.CDS.3161).
- ATP [cytosol] + Choline [extracellular space] + H2O [cytosol] → ADP [cytosol] + Choline [cytosol] + H+ [cytosol] + phosphate [cytosol]. choline transport via ABC system, encoded by (Carnobacterium_maltaromaticum_A42_bc86__testmultiplegenomes.RAST.CDS.3454 or Carnobacterium_maltaromaticum_A42_bc86__testmultiplegenomes.RAST.CDS.3455) or (Carnobacterium_maltaromaticum_A42_bc86__testmultiplegenomes.RAST.CDS.1857 or Carnobacterium_maltaromaticum_A42_bc86__testmultiplegenomes.RAST.CDS.1856) or Carnobacterium_maltaromaticum_A42_bc86__testmultiplegenomes.RAST.CDS.1858 or Carnobacterium_maltaromaticum_A42_bc86__testmultiplegenomes.RAST.CDS.1860.
- ATP [cytosol] + Choline sulfate [extracellular space] + H2O [cytosol] → ADP [cytosol] + Choline sulfate [cytosol] + H+ [cytosol] + phosphate [cytosol]. Choline ABC transport, encoded by Carnobacterium_maltaromaticum_A42_bc86__testmultiplegenomes.RAST.CDS.1857 or Carnobacterium_maltaromaticum_A42_bc86__testmultiplegenomes.RAST.CDS.1856.
- Citrate [extracellular space] + H+ [extracellular space] → Citrate [cytosol] + H+ [cytosol]. citrate transport in via proton symport, encoded by Carnobacterium_maltaromaticum_A42_bc86__testmultiplegenomes.RAST.CDS.40 or Carnobacterium_maltaromaticum_A42_bc86__testmultiplegenomes.RAST.CDS.39 or Carnobacterium_maltaromaticum_A42_bc86__testmultiplegenomes.RAST.CDS.38.
- 2 Chloride [extracellular space] + H+ [cytosol] ⇌ 2 Chloride [cytosol] + H+ [extracellular space]. Chloride/proton antiport, no gene assigned.
- CO2 [extracellular space] ⇌ CO2 [cytosol]. CO2 Transporter via Diffusion, no gene assigned.
- Co2+ [cytosol] ⇌ Co2+ [extracellular space]. cobalt transport in/out via permease (no H+), encoded by Carnobacterium_maltaromaticum_A42_bc86__testmultiplegenomes.RAST.CDS.2697 or Carnobacterium_maltaromaticum_A42_bc86__testmultiplegenomes.RAST.CDS.4237 or Carnobacterium_maltaromaticum_A42_bc86__testmultiplegenomes.RAST.CDS.4236 or Carnobacterium_maltaromaticum_A42_bc86__testmultiplegenomes.RAST.CDS.2696 or Carnobacterium_maltaromaticum_A42_bc86__testmultiplegenomes.RAST.CDS.141.
- ATP [cytosol] + crotonobetaine [extracellular space] + H2O [cytosol] → ADP [cytosol] + crotonobetaine [cytosol] + H+ [cytosol] + phosphate [cytosol]. Crotono-betaine ABC transport, encoded by (Carnobacterium_maltaromaticum_A42_bc86__testmultiplegenomes.RAST.CDS.1314 or Carnobacterium_maltaromaticum_A42_bc86__testmultiplegenomes.RAST.CDS.1823 or Carnobacterium_maltaromaticum_A42_bc86__testmultiplegenomes.RAST.CDS.1313 or Carnobacterium_maltaromaticum_A42_bc86__testmultiplegenomes.RAST.CDS.1822) and (Carnobacterium_maltaromaticum_A42_bc86__testmultiplegenomes.RAST.CDS.1314 or Carnobacterium_maltaromaticum_A42_bc86__testmultiplegenomes.RAST.CDS.1821 or Carnobacterium_maltaromaticum_A42_bc86__testmultiplegenomes.RAST.CDS.1313 or Carnobacterium_maltaromaticum_A42_bc86__testmultiplegenomes.RAST.CDS.1820) and (Carnobacterium_maltaromaticum_A42_bc86__testmultiplegenomes.RAST.CDS.1824 or Carnobacterium_maltaromaticum_A42_bc86__testmultiplegenomes.RAST.CDS.1315).
- L-cysteine [extracellular space] + H+ [extracellular space] ⇌ L-cysteine [cytosol] + H+ [cytosol]. L-cysteine reversible transport via proton symport, no gene assigned.
- laurate [extracellular space] ⇌ laurate [cytosol]. Fatty acid (dodecanoate) transport via facilitated irreversible diffusion, no gene assigned.
- H+ [extracellular space] + D-lactate [extracellular space] ⇌ H+ [cytosol] + D-lactate [cytosol]. D-Lactate Transport via Proton Symport, no gene assigned.
- Ethanolamine [extracellular space] + H+ [extracellular space] → Ethanolamine [cytosol] + H+ [cytosol]. Ethanolamine transport in via proton symport, encoded by Carnobacterium_maltaromaticum_A42_bc86__testmultiplegenomes.RAST.CDS.599 or Carnobacterium_maltaromaticum_A42_bc86__testmultiplegenomes.RAST.CDS.600.
- Ethanol [extracellular space] + H+ [extracellular space] ⇌ Ethanol [cytosol] + H+ [cytosol]. ethanol reversible transport via proton symport, no gene assigned.
- Fe2+ [extracellular space] → Fe2+ [cytosol]. Transport of Iron (Fe2+), encoded by Carnobacterium_maltaromaticum_A42_bc86__testmultiplegenomes.RAST.CDS.2545.
- ATP [cytosol] + Fe3+ [extracellular space] + H2O [cytosol] → ADP [cytosol] + Fe3+ [cytosol] + H+ [cytosol] + phosphate [cytosol]. iron (III) transport via ABC system (EC 3.6.3.30), no gene assigned.
- ATP [cytosol] + Ferrichrome [extracellular space] + H2O [cytosol] → ADP [cytosol] + Ferrichrome [cytosol] + H+ [cytosol] + phosphate [cytosol]. Ferrichrome transport via ABC module, encoded by (Carnobacterium_maltaromaticum_A42_bc86__testmultiplegenomes.RAST.CDS.2153 or Carnobacterium_maltaromaticum_A42_bc86__testmultiplegenomes.RAST.CDS.3832) or ((Carnobacterium_maltaromaticum_A42_bc86__testmultiplegenomes.RAST.CDS.1614 or Carnobacterium_maltaromaticum_A42_bc86__testmultiplegenomes.RAST.CDS.1613) and (Carnobacterium_maltaromaticum_A42_bc86__testmultiplegenomes.RAST.CDS.1609 or Carnobacterium_maltaromaticum_A42_bc86__testmultiplegenomes.RAST.CDS.1610)).
- Folate [extracellular space] + H+ [extracellular space] ⇌ Folate [cytosol] + H+ [cytosol]. Folate Transport via Proton Symport, no gene assigned.
- D-Fructose [extracellular space] + Phosphoenolpyruvate [cytosol] → D-Fructose 1-phosphate [cytosol] + Pyruvate [cytosol]. D-fructose transport via PEP:Pyr PTS, encoded by (Carnobacterium_maltaromaticum_A42_bc86__testmultiplegenomes.RAST.CDS.2506 or Carnobacterium_maltaromaticum_A42_bc86__testmultiplegenomes.RAST.CDS.2505) or (Carnobacterium_maltaromaticum_A42_bc86__testmultiplegenomes.RAST.CDS.2949 or Carnobacterium_maltaromaticum_A42_bc86__testmultiplegenomes.RAST.CDS.2948) or (Carnobacterium_maltaromaticum_A42_bc86__testmultiplegenomes.RAST.CDS.2506 or Carnobacterium_maltaromaticum_A42_bc86__testmultiplegenomes.RAST.CDS.2505) or (Carnobacterium_maltaromaticum_A42_bc86__testmultiplegenomes.RAST.CDS.2505 or Carnobacterium_maltaromaticum_A42_bc86__testmultiplegenomes.RAST.CDS.2506).
- D-Fructose [extracellular space] + Phosphoenolpyruvate [cytosol] → D-Fructose 6-phosphate [cytosol] + Pyruvate [cytosol]. Fructose transport via PEP:Pyr PTS (f6p generating), encoded by Carnobacterium_maltaromaticum_A42_bc86__testmultiplegenomes.RAST.CDS.4702.
- galactitol [extracellular space] + Phosphoenolpyruvate [cytosol] → Galactitol 1-phosphate [cytosol] + Pyruvate [cytosol]. Galactitol transport via PEP:Pyr PTS, encoded by (Carnobacterium_maltaromaticum_A42_bc86__testmultiplegenomes.RAST.CDS.154 and (Carnobacterium_maltaromaticum_A42_bc86__testmultiplegenomes.RAST.CDS.2948 or Carnobacterium_maltaromaticum_A42_bc86__testmultiplegenomes.RAST.CDS.2949)) or Carnobacterium_maltaromaticum_A42_bc86__testmultiplegenomes.RAST.CDS.155 or Carnobacterium_maltaromaticum_A42_bc86__testmultiplegenomes.RAST.CDS.156.
- D-Glucosamine [extracellular space] + Phosphoenolpyruvate [cytosol] → D-Glucosamine 6-phosphate [cytosol] + Pyruvate [cytosol]. D-glucosamine transport via PEP:Pyr PTS, encoded by Carnobacterium_maltaromaticum_A42_bc86__testmultiplegenomes.RAST.CDS.2948 or Carnobacterium_maltaromaticum_A42_bc86__testmultiplegenomes.RAST.CDS.2949.
- ATP [cytosol] + gamma-butyrobetaine [extracellular space] + H2O [cytosol] → ADP [cytosol] + gamma-butyrobetaine [cytosol] + H+ [cytosol] + phosphate [cytosol]. gbbtn[c] ABC transport, encoded by (Carnobacterium_maltaromaticum_A42_bc86__testmultiplegenomes.RAST.CDS.1315 or Carnobacterium_maltaromaticum_A42_bc86__testmultiplegenomes.RAST.CDS.1824) and (Carnobacterium_maltaromaticum_A42_bc86__testmultiplegenomes.RAST.CDS.1314 or Carnobacterium_maltaromaticum_A42_bc86__testmultiplegenomes.RAST.CDS.1823 or Carnobacterium_maltaromaticum_A42_bc86__testmultiplegenomes.RAST.CDS.1313 or Carnobacterium_maltaromaticum_A42_bc86__testmultiplegenomes.RAST.CDS.1822) and (Carnobacterium_maltaromaticum_A42_bc86__testmultiplegenomes.RAST.CDS.1314 or Carnobacterium_maltaromaticum_A42_bc86__testmultiplegenomes.RAST.CDS.1821 or Carnobacterium_maltaromaticum_A42_bc86__testmultiplegenomes.RAST.CDS.1313 or Carnobacterium_maltaromaticum_A42_bc86__testmultiplegenomes.RAST.CDS.1820).
- D-gluconate [extracellular space] + H+ [extracellular space] ⇌ D-gluconate [cytosol] + H+ [cytosol]. D-gluconate transport via proton symport, reversible, encoded by Carnobacterium_maltaromaticum_A42_bc86__testmultiplegenomes.RAST.CDS.765 or Carnobacterium_maltaromaticum_A42_bc86__testmultiplegenomes.RAST.CDS.766.
- D-glucose [extracellular space] + Phosphoenolpyruvate [cytosol] → D-Glucose 6-phosphate [cytosol] + Pyruvate [cytosol]. D-glucose transport via PEP:Pyr PTS, encoded by (Carnobacterium_maltaromaticum_A42_bc86__testmultiplegenomes.RAST.CDS.2948 or Carnobacterium_maltaromaticum_A42_bc86__testmultiplegenomes.RAST.CDS.2949) or (Carnobacterium_maltaromaticum_A42_bc86__testmultiplegenomes.RAST.CDS.481 or Carnobacterium_maltaromaticum_A42_bc86__testmultiplegenomes.RAST.CDS.480 or Carnobacterium_maltaromaticum_A42_bc86__testmultiplegenomes.RAST.CDS.482) or (Carnobacterium_maltaromaticum_A42_bc86__testmultiplegenomes.RAST.CDS.97 or Carnobacterium_maltaromaticum_A42_bc86__testmultiplegenomes.RAST.CDS.303 or Carnobacterium_maltaromaticum_A42_bc86__testmultiplegenomes.RAST.CDS.3854 or Carnobacterium_maltaromaticum_A42_bc86__testmultiplegenomes.RAST.CDS.966) or Carnobacterium_maltaromaticum_A42_bc86__testmultiplegenomes.RAST.CDS.2950 or (Carnobacterium_maltaromaticum_A42_bc86__testmultiplegenomes.RAST.CDS.482 or Carnobacterium_maltaromaticum_A42_bc86__testmultiplegenomes.RAST.CDS.480 or Carnobacterium_maltaromaticum_A42_bc86__testmultiplegenomes.RAST.CDS.481).
- D-glucose [extracellular space] + H+ [extracellular space] → D-glucose [cytosol] + H+ [cytosol]. D-glucose transport in via proton symport, encoded by Carnobacterium_maltaromaticum_A42_bc86__testmultiplegenomes.RAST.CDS.1078.
- ATP [cytosol] + L-glutamine [extracellular space] + H2O [cytosol] → ADP [cytosol] + L-glutamine [cytosol] + H+ [cytosol] + phosphate [cytosol]. L-glutamine transport via ABC system (EC 3.6.3.21), encoded by (Carnobacterium_maltaromaticum_A42_bc86__testmultiplegenomes.RAST.CDS.750 or Carnobacterium_maltaromaticum_A42_bc86__testmultiplegenomes.RAST.CDS.1320 or Carnobacterium_maltaromaticum_A42_bc86__testmultiplegenomes.RAST.CDS.1319 or Carnobacterium_maltaromaticum_A42_bc86__testmultiplegenomes.RAST.CDS.749) or (Carnobacterium_maltaromaticum_A42_bc86__testmultiplegenomes.RAST.CDS.749 or Carnobacterium_maltaromaticum_A42_bc86__testmultiplegenomes.RAST.CDS.750).
- 4-Aminobutanoate [cytosol] + L-glutamate [extracellular space] ⇌ 4-Aminobutanoate [extracellular space] + L-glutamate [cytosol]. 4-aminobutyrate/glutamate antiport, encoded by Carnobacterium_maltaromaticum_A42_bc86__testmultiplegenomes.RAST.CDS.459 or Carnobacterium_maltaromaticum_A42_bc86__testmultiplegenomes.RAST.CDS.460 or Carnobacterium_maltaromaticum_A42_bc86__testmultiplegenomes.RAST.CDS.4554 or Carnobacterium_maltaromaticum_A42_bc86__testmultiplegenomes.RAST.CDS.4555 or Carnobacterium_maltaromaticum_A42_bc86__testmultiplegenomes.RAST.CDS.457 or Carnobacterium_maltaromaticum_A42_bc86__testmultiplegenomes.RAST.CDS.458.
- ATP [cytosol] + glycine betaine [extracellular space] + H2O [cytosol] → ADP [cytosol] + glycine betaine [cytosol] + H+ [cytosol] + phosphate [cytosol]. Glycine betaine transport via ABC system, encoded by (Carnobacterium_maltaromaticum_A42_bc86__testmultiplegenomes.RAST.CDS.1315 or Carnobacterium_maltaromaticum_A42_bc86__testmultiplegenomes.RAST.CDS.1824) or ((Carnobacterium_maltaromaticum_A42_bc86__testmultiplegenomes.RAST.CDS.1315 or Carnobacterium_maltaromaticum_A42_bc86__testmultiplegenomes.RAST.CDS.1824) and (Carnobacterium_maltaromaticum_A42_bc86__testmultiplegenomes.RAST.CDS.1823 or Carnobacterium_maltaromaticum_A42_bc86__testmultiplegenomes.RAST.CDS.1314 or Carnobacterium_maltaromaticum_A42_bc86__testmultiplegenomes.RAST.CDS.1313 or Carnobacterium_maltaromaticum_A42_bc86__testmultiplegenomes.RAST.CDS.1822) and (Carnobacterium_maltaromaticum_A42_bc86__testmultiplegenomes.RAST.CDS.1820 or Carnobacterium_maltaromaticum_A42_bc86__testmultiplegenomes.RAST.CDS.1313 or Carnobacterium_maltaromaticum_A42_bc86__testmultiplegenomes.RAST.CDS.1821 or Carnobacterium_maltaromaticum_A42_bc86__testmultiplegenomes.RAST.CDS.1314)).
- ATP [cytosol] + Glycerol 3-phosphate [extracellular space] + H2O [cytosol] → ADP [cytosol] + Glycerol 3-phosphate [cytosol] + H+ [cytosol] + phosphate [cytosol]. sn-Glycerol 3-phosphate transport via ABC system (EC 3.6.3.20), encoded by (Carnobacterium_maltaromaticum_A42_bc86__testmultiplegenomes.RAST.CDS.3878 or Carnobacterium_maltaromaticum_A42_bc86__testmultiplegenomes.RAST.CDS.3879 or Carnobacterium_maltaromaticum_A42_bc86__testmultiplegenomes.RAST.CDS.3880) or (Carnobacterium_maltaromaticum_A42_bc86__testmultiplegenomes.RAST.CDS.3874 or Carnobacterium_maltaromaticum_A42_bc86__testmultiplegenomes.RAST.CDS.3875) or Carnobacterium_maltaromaticum_A42_bc86__testmultiplegenomes.RAST.CDS.3876 or Carnobacterium_maltaromaticum_A42_bc86__testmultiplegenomes.RAST.CDS.3877.
- ATP [cytosol] + Gly-Cys [extracellular space] + H2O [cytosol] → ADP [cytosol] + Gly-Cys [cytosol] + H+ [cytosol] + phosphate [cytosol]. Gly-Cys ABC transporter, encoded by (Carnobacterium_maltaromaticum_A42_bc86__testmultiplegenomes.RAST.CDS.2909 or Carnobacterium_maltaromaticum_A42_bc86__testmultiplegenomes.RAST.CDS.2908) or Carnobacterium_maltaromaticum_A42_bc86__testmultiplegenomes.RAST.CDS.2907.
- Glycerol [cytosol] ⇌ Glycerol [extracellular space]. Glycerol Transport via Channel, encoded by Carnobacterium_maltaromaticum_A42_bc86__testmultiplegenomes.RAST.CDS.84 or Carnobacterium_maltaromaticum_A42_bc86__testmultiplegenomes.RAST.CDS.85 or Carnobacterium_maltaromaticum_A42_bc86__testmultiplegenomes.RAST.CDS.1363.
- H2O [extracellular space] ⇌ H2O [cytosol]. H2O Transport via Diffusion, encoded by Carnobacterium_maltaromaticum_A42_bc86__testmultiplegenomes.RAST.CDS.494.
- ATP [cytosol] + H2O [cytosol] + Protoheme [extracellular space] → ADP [cytosol] + H+ [cytosol] + Protoheme [cytosol] + phosphate [cytosol]. Heme transport via ABC system (EC 3.6.3.41), no gene assigned.
- ATP [cytosol] + H2O [cytosol] + Hg2+ [cytosol] → ADP [cytosol] + H+ [cytosol] + Hg2+ [extracellular space] + phosphate [cytosol]. Mercury (Hg+2) ABC transporter, encoded by Carnobacterium_maltaromaticum_A42_bc86__testmultiplegenomes.RAST.CDS.4467 or Carnobacterium_maltaromaticum_A42_bc86__testmultiplegenomes.RAST.CDS.899 or Carnobacterium_maltaromaticum_A42_bc86__testmultiplegenomes.RAST.CDS.3053 or Carnobacterium_maltaromaticum_A42_bc86__testmultiplegenomes.RAST.CDS.916 or Carnobacterium_maltaromaticum_A42_bc86__testmultiplegenomes.RAST.CDS.1832 or Carnobacterium_maltaromaticum_A42_bc86__testmultiplegenomes.RAST.CDS.3052 or Carnobacterium_maltaromaticum_A42_bc86__testmultiplegenomes.RAST.CDS.1834 or Carnobacterium_maltaromaticum_A42_bc86__testmultiplegenomes.RAST.CDS.1833 or Carnobacterium_maltaromaticum_A42_bc86__testmultiplegenomes.RAST.CDS.3972.
- H+ [extracellular space] + L-histidine [extracellular space] ⇌ H+ [cytosol] + L-histidine [cytosol]. L-histidine reversible transport via proton symport, no gene assigned.
- Hypoxanthine [extracellular space] ⇌ Hypoxanthine [cytosol]. Hypoxanthine Transport, encoded by (Carnobacterium_maltaromaticum_A42_bc86__testmultiplegenomes.RAST.CDS.1411 or Carnobacterium_maltaromaticum_A42_bc86__testmultiplegenomes.RAST.CDS.1410) or (Carnobacterium_maltaromaticum_A42_bc86__testmultiplegenomes.RAST.CDS.3475 or Carnobacterium_maltaromaticum_A42_bc86__testmultiplegenomes.RAST.CDS.3474).
- ATP [cytosol] + H2O [cytosol] + L-isoleucine [extracellular space] → ADP [cytosol] + H+ [cytosol] + L-isoleucine [cytosol] + phosphate [cytosol]. L-isoleucine transport via ABC system, encoded by (Carnobacterium_maltaromaticum_A42_bc86__testmultiplegenomes.RAST.CDS.1102 or Carnobacterium_maltaromaticum_A42_bc86__testmultiplegenomes.RAST.CDS.1101) or (Carnobacterium_maltaromaticum_A42_bc86__testmultiplegenomes.RAST.CDS.1103 or Carnobacterium_maltaromaticum_A42_bc86__testmultiplegenomes.RAST.CDS.1104) or (Carnobacterium_maltaromaticum_A42_bc86__testmultiplegenomes.RAST.CDS.1096 or Carnobacterium_maltaromaticum_A42_bc86__testmultiplegenomes.RAST.CDS.1095 or Carnobacterium_maltaromaticum_A42_bc86__testmultiplegenomes.RAST.CDS.1097) or (Carnobacterium_maltaromaticum_A42_bc86__testmultiplegenomes.RAST.CDS.1100 or Carnobacterium_maltaromaticum_A42_bc86__testmultiplegenomes.RAST.CDS.1098 or Carnobacterium_maltaromaticum_A42_bc86__testmultiplegenomes.RAST.CDS.1099) or Carnobacterium_maltaromaticum_A42_bc86__testmultiplegenomes.RAST.CDS.1105.
- ATP [cytosol] + H2O [cytosol] + potassium [extracellular space] → ADP [cytosol] + H+ [cytosol] + potassium [cytosol] + phosphate [cytosol]. Potassium ABC transporter (EC 3.6.3.10, 3.6.3.12), encoded by Carnobacterium_maltaromaticum_A42_bc86__testmultiplegenomes.RAST.CDS.883 or Carnobacterium_maltaromaticum_A42_bc86__testmultiplegenomes.RAST.CDS.884 or (Carnobacterium_maltaromaticum_A42_bc86__testmultiplegenomes.RAST.CDS.879 or Carnobacterium_maltaromaticum_A42_bc86__testmultiplegenomes.RAST.CDS.881 or Carnobacterium_maltaromaticum_A42_bc86__testmultiplegenomes.RAST.CDS.880).
- potassium [extracellular space] ⇌ potassium [cytosol]. potassium transport via uniport reversible (facilitated diffusion), no gene assigned.
- H+ [extracellular space] + potassium [extracellular space] → H+ [cytosol] + potassium [cytosol]. potassium irreversible transport  via proton symport, encoded by Carnobacterium_maltaromaticum_A42_bc86__testmultiplegenomes.RAST.CDS.3726.
- ATP [cytosol] + H2O [cytosol] + L-leucine [extracellular space] → ADP [cytosol] + H+ [cytosol] + L-leucine [cytosol] + phosphate [cytosol]. L-leucine transport via ABC system, encoded by (Carnobacterium_maltaromaticum_A42_bc86__testmultiplegenomes.RAST.CDS.1101 or Carnobacterium_maltaromaticum_A42_bc86__testmultiplegenomes.RAST.CDS.1102) or (Carnobacterium_maltaromaticum_A42_bc86__testmultiplegenomes.RAST.CDS.1104 or Carnobacterium_maltaromaticum_A42_bc86__testmultiplegenomes.RAST.CDS.1103) or (Carnobacterium_maltaromaticum_A42_bc86__testmultiplegenomes.RAST.CDS.1096 or Carnobacterium_maltaromaticum_A42_bc86__testmultiplegenomes.RAST.CDS.1097 or Carnobacterium_maltaromaticum_A42_bc86__testmultiplegenomes.RAST.CDS.1095) or (Carnobacterium_maltaromaticum_A42_bc86__testmultiplegenomes.RAST.CDS.1100 or Carnobacterium_maltaromaticum_A42_bc86__testmultiplegenomes.RAST.CDS.1098 or Carnobacterium_maltaromaticum_A42_bc86__testmultiplegenomes.RAST.CDS.1099) or Carnobacterium_maltaromaticum_A42_bc86__testmultiplegenomes.RAST.CDS.1105.
- ATP [cytosol] + H2O [cytosol] + Maltose [extracellular space] → ADP [cytosol] + H+ [cytosol] + Maltose [cytosol] + phosphate [cytosol]. maltose transport via ABC system (EC 3.6.3.19), encoded by Carnobacterium_maltaromaticum_A42_bc86__testmultiplegenomes.RAST.CDS.3088 or (Carnobacterium_maltaromaticum_A42_bc86__testmultiplegenomes.RAST.CDS.548 or Carnobacterium_maltaromaticum_A42_bc86__testmultiplegenomes.RAST.CDS.2902 or Carnobacterium_maltaromaticum_A42_bc86__testmultiplegenomes.RAST.CDS.2901 or Carnobacterium_maltaromaticum_A42_bc86__testmultiplegenomes.RAST.CDS.549) or (Carnobacterium_maltaromaticum_A42_bc86__testmultiplegenomes.RAST.CDS.3087 or Carnobacterium_maltaromaticum_A42_bc86__testmultiplegenomes.RAST.CDS.3085 or Carnobacterium_maltaromaticum_A42_bc86__testmultiplegenomes.RAST.CDS.3086) or Carnobacterium_maltaromaticum_A42_bc86__testmultiplegenomes.RAST.CDS.2903 or (Carnobacterium_maltaromaticum_A42_bc86__testmultiplegenomes.RAST.CDS.3084 or Carnobacterium_maltaromaticum_A42_bc86__testmultiplegenomes.RAST.CDS.3083).
- Maltose [extracellular space] + Phosphoenolpyruvate [cytosol] → Maltose 6-phosphate [cytosol] + Pyruvate [cytosol]. maltose transport via PEP:Pyr PTS, encoded by (Carnobacterium_maltaromaticum_A42_bc86__testmultiplegenomes.RAST.CDS.2949 or Carnobacterium_maltaromaticum_A42_bc86__testmultiplegenomes.RAST.CDS.2948) or (Carnobacterium_maltaromaticum_A42_bc86__testmultiplegenomes.RAST.CDS.481 or Carnobacterium_maltaromaticum_A42_bc86__testmultiplegenomes.RAST.CDS.482 or Carnobacterium_maltaromaticum_A42_bc86__testmultiplegenomes.RAST.CDS.480) or (Carnobacterium_maltaromaticum_A42_bc86__testmultiplegenomes.RAST.CDS.961 or Carnobacterium_maltaromaticum_A42_bc86__testmultiplegenomes.RAST.CDS.962 or Carnobacterium_maltaromaticum_A42_bc86__testmultiplegenomes.RAST.CDS.960) or (Carnobacterium_maltaromaticum_A42_bc86__testmultiplegenomes.RAST.CDS.961 or Carnobacterium_maltaromaticum_A42_bc86__testmultiplegenomes.RAST.CDS.960 or Carnobacterium_maltaromaticum_A42_bc86__testmultiplegenomes.RAST.CDS.962) or (Carnobacterium_maltaromaticum_A42_bc86__testmultiplegenomes.RAST.CDS.481 or Carnobacterium_maltaromaticum_A42_bc86__testmultiplegenomes.RAST.CDS.480 or Carnobacterium_maltaromaticum_A42_bc86__testmultiplegenomes.RAST.CDS.482).